Phosphatidylcholine Biosynthesis PC(22:0/20:0) (SMP0014807, PW015678)

Organism: Homo sapiens
Category: Metabolic

Steps:
1. PS(22:0/20:0) => PE(22:0/20:0) + Carbon dioxide; enzyme: Phosphatidylserine decarboxylase proenzyme (PISD)
2. PE(22:0/20:0) + S-Adenosylmethionine => S-Adenosylhomocysteine + PE-NMe(22:0/20:0); enzyme: Phosphatidylethanolamine N-methyltransferase (PEMT)
3. PE-NMe(22:0/20:0) + S-Adenosylmethionine => S-Adenosylhomocysteine + PE-NMe2(22:0/20:0); enzyme: Phosphatidylethanolamine N-methyltransferase (PEMT); EC 2.1.1.71
4. PE-NMe2(22:0/20:0) + S-Adenosylmethionine => S-Adenosylhomocysteine + PC(22:0/20:0); enzyme: Phosphatidylethanolamine N-methyltransferase (PEMT); EC 2.1.1.71
5. Ethanolamine + Adenosine triphosphate => Adenosine diphosphate + Hydrogen Ion + O-Phosphoethanolamine; enzyme: Choline kinase alpha (CHKA); EC 2.7.1.82
6. Cytidine triphosphate + O-Phosphoethanolamine => CDP-Ethanolamine + Pyrophosphate; enzyme: Ethanolamine-phosphate cytidylyltransferase (PCYT2); EC 2.7.7.14
7. DG(22:0/20:0/0:0) + CDP-Ethanolamine => Cytidine monophosphate + PE(22:0/20:0); enzyme: Choline/ethanolaminephosphotransferase 1 (CEPT1)
8. Choline + Adenosine triphosphate => Adenosine diphosphate + Phosphorylcholine; enzyme: Choline kinase alpha (CHKA)
9. Cytidine triphosphate + Phosphorylcholine => CDP-Choline + Pyrophosphate; enzyme: Choline-phosphate cytidylyltransferase A (PCYT1A); EC 2.7.7.15
10. DG(22:0/20:0/0:0) + CDP-Choline => Cytidine monophosphate + Hydrogen Ion + PC(22:0/20:0); enzyme: Choline/ethanolaminephosphotransferase 1 (CEPT1)

Proteins:
Phosphatidylethanolamine N-methyltransferase (PEMT, Q9UBM1); Phosphatidylserine decarboxylase proenzyme (PISD, Q9UG56); Ethanolamine-phosphate cytidylyltransferase (PCYT2, Q99447); Choline/ethanolaminephosphotransferase 1 (CEPT1, Q9Y6K0); Choline kinase alpha (CHKA, P35790); Choline-phosphate cytidylyltransferase A (PCYT1A, P49585)

Metabolites:
Adenosine diphosphate; Adenosine triphosphate; CDP-Choline; CDP-Ethanolamine; Carbon dioxide; Choline; Cytidine monophosphate; Cytidine triphosphate; DG(22:0/20:0/0:0); Ethanolamine; Hydrogen Ion; O-Phosphoethanolamine; PC(22:0/20:0); PE(22:0/20:0); PE-NMe(22:0/20:0); PE-NMe2(22:0/20:0); PS(22:0/20:0); Phosphorylcholine; Pyrophosphate; S-Adenosylhomocysteine; S-Adenosylmethionine

Description:
Phosphatidylcholines (PC) are a class of phospholipids that incorporate a phosphocholine headgroup into a diacylglycerol backbone. They are the most abundant phospholipid in eukaryotic cell membranes and has both structural and signalling roles. In eukaryotes, there exist two phosphatidylcholine biosynthesis pathways: the Kennedy pathway and the methylation pathway. The Kennedy pathway begins with the direct phosphorylation of free choline into phosphocholine followed by conversion into CDP-choline and subsequently phosphatidylcholine. It is the major synthesis route in animals. The methylation pathway involves the 3 successive methylations of phosphatidylethanolamine to form phosphatidylcholine. The first reaction of the Kennedy pathway involves the cytosol-localized enzyme choline/ethanolamine kinase catalyzing the conversion of choline into phosphocholine. Second, choline-phosphate cytidylyltransferase, localized to the endoplasmic reticulum membrane, catalyzes the conversion of phosphocholine to CDP-choline. Last, choline/ethanolaminephosphotransferase catalyzes phosphatidylcholine biosynthesis from CDP-choline. It requires either magnesium or manganese ions as cofactors. A parallel Kennedy pathway forms phosphatidylethanolamine from ethanolamine - the only difference being a different enzyme, ethanolamine-phosphate cytidylyltransferase, catalyzing the second step. Phosphatidylethanolamine is also synthesized from phosphatidylserine in the mitochondrial membrane by phosphatidylserine decarboxylase. Phosphatidylethanolamine funnels into the methylation pathway in which phosphatidylethanolamine N-methyltransferase (PEMT) then catalyzes three sequential N-methylation steps to convert phosphatidylethanolamine to phosphatidylcholine. PEMT uses S-adenosyl-L-methionine as a methyl donor.

References:
PMID 19915674, PMID 22791820, PMID 10893425, PMID 24387990, PMID 24387991, PMID 7918629, PMID 9083101, PMID 14702039